One subsystem of WT (anicetdji/metabolic-modelling), a genome-scale metabolic model of Escherichia coli str. K-12 substr. MG1655: 14 reactions and 24 genes.
The model file names no subsystems; reactions are grouped by the subsystem or pathway that their identifiers have in BiGG, VMH, KEGG or MetaCyc, so a group may be only a fragment of its pathway.

1. Fumarate reductase, EC 1.3.99.1
   2-Demethylmenaquinol 8 + Fumarate → 2-Demethylmenaquinone 8 + Succinate  (cytosol)
   Genes: frdC [b4152] and frdD [b4151] and frdB [b4153] and frdA [b4154]

2. Succinyl-CoA synthetase (ADP-forming), EC 6.2.1.5
   ATP + CoA + Succinate ⇌ ADP + Phosphate + Succinyl-CoA  (cytosol)
   Genes: sucD [b0729] and sucC [b0728]

3. Fumarase, EC 4.2.1.2
   Fumarate + H2O ⇌ L-Malate  (cytosol)
   Genes: fumA [b1612] or fumB [b4122] or fumC [b1611] or fumD [b1675] or fumE [b2929]

4. Malate dehydrogenase, EC 1.1.1.299, 1.1.1.37
   L-Malate + NAD+ ⇌ H+ + NADH + Oxaloacetate  (cytosol)
   Genes: mdh [b3236]

5. Citrate synthase, EC 2.3.3.1, 2.3.3.16, 2.3.3.3
   Acetyl-CoA + H2O + Oxaloacetate → Citrate + CoA + H+  (cytosol)
   Genes: gltA [b0720]

6. Aconitase (half-reaction A, Citrate hydro-lyase), EC 4.2.1.3
   Citrate ⇌ Cis-Aconitate + H2O  (cytosol)
   Genes: acnB [b0118] or acnA [b1276]

7. Aconitase (half-reaction B, Isocitrate hydro-lyase), EC 4.2.1.3
   Cis-Aconitate + H2O ⇌ Isocitrate  (cytosol)
   Genes: acnB [b0118] or acnA [b1276]

8. Isocitrate dehydrogenase (NADP), EC 1.1.1.42
   Isocitrate + NADP+ ⇌ 2-Oxoglutarate + CO2 + NADPH  (cytosol)
   Genes: icd [b1136]

9. 2-Oxogluterate dehydrogenase, EC 1.2.1.52, 1.2.4.2, 1.8.1.4
   2-Oxoglutarate + CoA + NAD+ → CO2 + NADH + Succinyl-CoA  (cytosol)
   Genes: sucB [b0727] and lpd [b0116] and sucA [b0726]

10. Citrate lyase, EC 4.1.3.6
   Citrate → Acetate + Oxaloacetate  (cytosol)
   Genes: citX [b0614] and (citD [b0617] and citE [b0616] and citF [b0615])

11. Malate dehydrogenase (ubiquinone 8 as acceptor)
   L-Malate + Ubiquinone-8 → Oxaloacetate + Ubiquinol-8  (cytosol)
   Genes: mqo [b2210]

12. Malate dehydrogenase (menaquinone 8 as acceptor)
   L-Malate + Menaquinone 8 → Menaquinol 8 + Oxaloacetate  (cytosol)
   Genes: mqo [b2210]

13. Fumarate reductase
   Fumarate + Menaquinol 8 → Menaquinone 8 + Succinate  (cytosol)
   Genes: frdC [b4152] and frdD [b4151] and frdB [b4153] and frdA [b4154]

14. Malate oxidase, EC 1.1.5.4
   L-Malate + O2 → Hydrogen peroxide + Oxaloacetate  (cytosol)

Subsystem: Citric Acid Cycle